AGORA2 Eubacterium rectale ERR1022318: Glycolysis/gluconeogenesis
Organism: Eubacterium rectale ERR1022318
29 reactions and 30 genes.

reaction | equation | compartment | EC | gene rule | PMID
6-phospho-beta-glucosidase | H2O + Salicin 6-phosphate => 2-(Hydroxymethyl)phenol + D-Glucose 6-phosphate | cytosol | 3.2.1.86 | ERR1022318.contigs.RAST.CDS.1746 | -
alpha-D-Glucose 6-phosphate ketol-isomerase | D-Glucose 6-phosphate <=> beta-D-glucose 6-phosphate | cytosol | 5.3.1.9 | ERR1022318.contigs.RAST.CDS.1333 | -
beta-D-Glucose 6-phosphate ketol-isomerase | beta-D-glucose 6-phosphate <=> D-Fructose 6-phosphate | cytosol | 5.3.1.9 | ERR1022318.contigs.RAST.CDS.1333 | -
Phosphofructokinase | ATP + D-Fructose 6-phosphate => ADP + D-Fructose 1,6-bisphosphate + H+ | cytosol | 2.7.1.11 | ERR1022318.contigs.RAST.CDS.2702 or ERR1022318.contigs.RAST.CDS.625 or ERR1022318.contigs.RAST.CDS.2671 | -
Fructose-Bisphosphate Aldolase | D-Fructose 1,6-bisphosphate <=> Dihydroxyacetone phosphate + Glyceraldehyde 3-phosphate | cytosol | 4.1.2.13 | ERR1022318.contigs.RAST.CDS.2220 | -
Triose-Phosphate Isomerase | Dihydroxyacetone phosphate <=> Glyceraldehyde 3-phosphate | cytosol | 5.3.1.1 | ERR1022318.contigs.RAST.CDS.373 | -
Glyceraldehyde-3-Phosphate Dehydrogenase | Glyceraldehyde 3-phosphate + NAD+ + phosphate <=> 3-Phospho-D-glyceroyl phosphate + H+ + NADH | cytosol | 1.2.1.12, 1.2.1.59 | ERR1022318.contigs.RAST.CDS.376 | -
Acylphosphatase | 3-Phospho-D-glyceroyl phosphate + H2O => 3-Phospho-D-glycerate + H+ + phosphate | cytosol | 3.6.1.7 | ERR1022318.contigs.RAST.CDS.1305 | -
Phosphoglycerate Kinase | 3-Phospho-D-glycerate + ATP <=> 3-Phospho-D-glyceroyl phosphate + ADP | cytosol | 2.7.2.3 | ERR1022318.contigs.RAST.CDS.374 | -
Phosphoglycerate Mutase | D-Glycerate 2-phosphate <=> 3-Phospho-D-glycerate | cytosol | 5.4.2.1, 5.4.2.11, 5.4.2.12 | ERR1022318.contigs.RAST.CDS.372 | -
Fructose-Bisphosphatase | D-Fructose 1,6-bisphosphate + H2O => D-Fructose 6-phosphate + phosphate | cytosol | 3.1.3.11 | ERR1022318.contigs.RAST.CDS.2423 or ERR1022318.contigs.RAST.CDS.1620 | -
Glucose-6-Phosphate Isomerase | D-Glucose 6-phosphate <=> D-Fructose 6-phosphate | cytosol | 5.3.1.9 | ERR1022318.contigs.RAST.CDS.1333 | -
Phosphoglucomutase | D-Glucose 1-phosphate <=> D-Glucose 6-phosphate | cytosol | 5.4.2.2, 5.4.2.5, 5.4.2.8 | ERR1022318.contigs.RAST.CDS.1852 | -
Salicin 6 phosphate glucohydrolase | H2O + Salicin 6-phosphate => 2-(Hydroxymethyl)phenol + beta-D-glucose 6-phosphate | cytosol | 3.2.1.86 | ERR1022318.contigs.RAST.CDS.1746 | -
Arbutin 6-phosphate glucohydrolase | Arbutin 6-phosphate + H2O => D-Glucose 6-phosphate + Hydroquinone | cytosol | 3.2.1.86 | ERR1022318.contigs.RAST.CDS.1746 | -
Arbutin 6-phosphate glucohydrolase | Arbutin 6-phosphate + H2O => beta-D-glucose 6-phosphate + Hydroquinone | cytosol | 3.2.1.86 | ERR1022318.contigs.RAST.CDS.1746 | -
Acetyl Coenzyme A Synthetase | Acetate + ATP + CoA => Acetyl-CoA + AMP + Diphosphate | cytosol | 6.2.1.1 | - | -
alcohol dehydrogenase (ethanol) | Ethanol + NAD+ <=> Acetaldehyde + H+ + NADH | cytosol | 1.1.1.1, 1.1.1.71 | ERR1022318.contigs.RAST.CDS.1257 or ERR1022318.contigs.RAST.CDS.2464 or ERR1022318.contigs.RAST.CDS.2852 | -
6-phospho-beta-glucosidase | 6-Phospho-beta-D-glucosyl-(1,4)-D-glucose + H2O => D-Glucose 6-phosphate + D-glucose | cytosol | 3.2.1.86 | ERR1022318.contigs.RAST.CDS.1746 | -
aldose 1-epimerase (glucose), reversible | beta D-glucose <=> D-glucose | cytosol | 5.1.3.3 | ERR1022318.contigs.RAST.CDS.324 | -
Hexokinase (D-Glucose:ATP) | ATP + D-glucose => ADP + D-Glucose 6-phosphate + H+ | cytosol | 2.7.1.1, 2.7.1.2 | ERR1022318.contigs.RAST.CDS.1502 | -
Enolase | D-Glycerate 2-phosphate <=> H2O + Phosphoenolpyruvate | cytosol | 4.2.1.11 | ERR1022318.contigs.RAST.CDS.2477 | -
Pyruvate Kinase | ADP + H+ + Phosphoenolpyruvate => ATP + Pyruvate | cytosol | 2.7.1.40 | ERR1022318.contigs.RAST.CDS.1138 | -
L-Lactate Dehydrogenase | L-lactate + NAD+ <=> H+ + NADH + Pyruvate | cytosol | 1.1.1.27 | ERR1022318.contigs.RAST.CDS.2663 or ERR1022318.contigs.RAST.CDS.224 | -
Pyruvate,phosphate dikinase. | ATP + phosphate + Pyruvate => AMP + H+ + Phosphoenolpyruvate + Diphosphate | cytosol | 2.7.9.1 | ERR1022318.contigs.RAST.CDS.3058 | -
fructose-1-phosphate kinase | ATP + D-Fructose 1-phosphate => ADP + D-Fructose 1,6-bisphosphate + H+ | cytosol | 2.7.1.56 | ERR1022318.contigs.RAST.CDS.1190 and unknown gene | -
glucose-1-phosphate adenylyltransferase | ATP + D-Glucose 1-phosphate + H+ => ADP alpha-D-glucoside(2-) + Diphosphate | cytosol | 2.7.7.27 | (ERR1022318.contigs.RAST.CDS.2031 or ERR1022318.contigs.RAST.CDS.1712 or ERR1022318.contigs.RAST.CDS.2030) and (ERR1022318.contigs.RAST.CDS.2032 or ERR1022318.contigs.RAST.CDS.1713) | -
ATPD-glucose 6-phosphotransferase | ATP + beta D-glucose => ADP + beta-D-glucose 6-phosphate + H+ | cytosol | 2.7.1.1 | ERR1022318.contigs.RAST.CDS.1502 | -
Phosphofructokinase | ATP + D-Tagatose 6-phosphate => ADP + H+ + D-Tagatose 1,6-biphosphate | cytosol | 2.7.1.11 | (unknown gene and ERR1022318.contigs.RAST.CDS.1190) or (ERR1022318.contigs.RAST.CDS.2671 or ERR1022318.contigs.RAST.CDS.625 or ERR1022318.contigs.RAST.CDS.2702) | -